3-phosphoinositide degradation in an organism or community that the file does not name
Subsystem of Model Exported from COBRA Toolbox (duartetorreserick/Genome-scale_metabolic_reconstruction), a genome-scale metabolic model of an organism or community that the file does not name. It holds 3 reactions and 18 genes.
The model file names no subsystems; reactions are grouped by the subsystem or pathway that their identifiers have in BiGG, VMH, KEGG or MetaCyc, so a group may be only a fragment of its pathway.

reaction | equation | compartment | EC | gene rule | PMID
RXN-10036: 1-phosphatidyl-1D-myo-inositol-3,4,5-trisphosphate 5-phosphohydrolase | H2O + 1-phosphatidyl-1D-myo-inositol 3,4,5-trisphosphate → phosphate + a 1-phosphatidyl-1D-myo-inositol 3,4-bisphosphate | cytosol | 3.1.3.86 | G_PHVUL.003G001800 or G_PHVUL.011G188600 or G_PHVUL.004G023200 or G_PHVUL.004G089300 or G_PHVUL.004G146600 or G_PHVUL.007G060200 or G_PHVUL.007G173700 or G_PHVUL.007G158800 or G_PHVUL.007G117700 or G_PHVUL.007G084100 or G_PHVUL.001G170500 or G_PHVUL.001G017200 or G_PHVUL.001G153800 or G_PHVUL.002G181200 or G_PHVUL.002G109300 or G_PHVUL.002G042800 or G_PHVUL.002G253800 | -
PHOSPHATIDYLINOSITOL-BISPHOSPHATASE-RXN: IP3 phosphatase | H2O + a 1-phosphatidyl-1D-myo-inositol 4,5-bisphosphate → phosphate + a 1-phosphatidyl-1D-myo-inositol 4-phosphate | cytosol | 3.1.3.36 | G_PHVUL.003G001800 or G_PHVUL.011G188600 or G_PHVUL.004G023200 or G_PHVUL.004G089300 or G_PHVUL.004G146600 or G_PHVUL.007G060200 or G_PHVUL.007G173700 or G_PHVUL.007G158800 or G_PHVUL.007G117700 or G_PHVUL.007G084100 or G_PHVUL.001G170500 or G_PHVUL.001G017200 or G_PHVUL.001G153800 or G_PHVUL.002G181200 or G_PHVUL.002G109300 or G_PHVUL.002G042800 or G_PHVUL.002G253800 | -
PHOSPHATIDYLINOSITOL-3-PHOSPHATASE-RXN: 1-phosphatidyl-1D-myo-inositol-3-phosphate 3-phosphohydrolase | H2O + a 1-phosphatidyl-1D-myo-inositol 3-phosphate → phosphate + a 1-phosphatidyl-1D-myo-inositol | cytosol | 3.1.3.64 | G_PHVUL.007G105800 | -